A KEGG organism pathway
Organism: Campylobacter iguaniorum (Prokaryotes > Bacteria > Campylobacterota > Campylobacter) (part 5 of 5)
Projected from a reference pathway through KEGG orthologs, so not all of it need apply to this organism.

## Further reactions
* CTP <=> CMP. CTP + H2O <=> CMP + Diphosphate (R00515, EC 3.6.1.-). Catalysed by nucleoside triphosphate pyrophosphatase: maf (CIG1485E_0751).
* CMP <=> Cytidine. CMP + H2O <=> Cytidine + Orthophosphate (R00511, EC 3.1.3.5). Catalysed by 5'/3'-nucleotidase: surE.
* dCTP <=> dUTP. dCTP + H2O <=> dUTP + Ammonia (R02325, EC 3.5.4.13). Catalysed by dCTP deaminase: dcd (CIG1485E_1518).
* dUDP <=> dUMP. ATP + dUMP <=> ADP + dUDP (R02098, EC 2.7.4.9). Catalysed by dTMP kinase: tmk.
* dUTP <=> UTP. UTP + Formate <=> dUTP + CO2 + H2O (R11635, EC 1.1.98.6). Catalysed by ribonucleoside-triphosphate reductase (formate): nrdD2.
* CTP <=> dCTP. CTP + Formate <=> dCTP + CO2 + H2O (R11636, EC 1.1.98.6). Catalysed by ribonucleoside-triphosphate reductase (formate): nrdD2.
* D-Lysine <=> 6-Amino-2-oxohexanoate. D-Lysine + 2-Oxo acid <=> 6-Amino-2-oxohexanoate + D-Amino acid (R02851, EC 2.6.1.21). Catalysed by D-alanine transaminase: CIG1485E_0615.
* L-Serine <=> Dehydroalanine. L-Serine <=> Dehydroalanine + H2O (R00590, EC 4.3.1.17). Catalysed by L-serine dehydratase: sdaA.
* L-Serine <=> 5,10-Methylenetetrahydromethanopterin. L-Serine + 5,6,7,8-Tetrahydromethanopterin <=> 5,10-Methylenetetrahydromethanopterin + Glycine + H2O (R09099, EC 2.1.2.1). Catalysed by glycine hydroxymethyltransferase: glyA.
* Chitobiose <=> N-Acetyl-D-glucosamine. Chitobiose + H2O <=> 2 N-Acetyl-D-glucosamine (R00022, EC 3.2.1.52). Catalysed by beta-N-acetylhexosaminidase: CIG1485E_1097.
* Uroporphyrinogen I <=> Coproporphyrinogen I. Uroporphyrinogen I <=> Coproporphyrinogen I + 4 CO2 (R04972, EC 4.1.1.37). Catalysed by uroporphyrinogen decarboxylase: hemE.
* Hydroxyproline <=> L-1-Pyrroline-3-hydroxy-5-carboxylate. Hydroxyproline + NAD+ <=> L-1-Pyrroline-3-hydroxy-5-carboxylate + NADH + H+ (R03291, EC 1.5.1.2). Catalysed by pyrroline-5-carboxylate reductase: proC.
* Hydroxyproline <=> L-1-Pyrroline-3-hydroxy-5-carboxylate. Hydroxyproline + NADP+ <=> L-1-Pyrroline-3-hydroxy-5-carboxylate + NADPH + H+ (R03293, EC 1.5.1.2). Catalysed by pyrroline-5-carboxylate reductase: proC.
* alpha-D-Ribose 1-phosphate <=> D-Ribose 5-phosphate (R01057, EC 5.4.2.2). Catalysed by phosphomannomutase / phosphoglucomutase: CIG1485E_0512.
* UMP <=> UTP. UTP + H2O <=> UMP + Diphosphate (R00662, EC 3.6.1.-). Catalysed by nucleoside triphosphate pyrophosphatase: maf.
* UMP <=> Uridine. UMP + H2O <=> Uridine + Orthophosphate (R00963, EC 3.1.3.5). Catalysed by 5'/3'-nucleotidase: surE.
* UMP <=> Uracil. UMP + Diphosphate <=> Uracil + 5-Phospho-alpha-D-ribose 1-diphosphate (R00966, EC 2.4.2.9). Catalysed by uracil phosphoribosyltransferase: upp (CIG1485E_1508).
* Thiamin diphosphate <=> Thiamin triphosphate. Thiamin diphosphate + ADP <=> Thiamin triphosphate + AMP (R11319, EC 2.7.4.3). Catalysed by adenylate kinase: adk.
* 2-Polyprenyl-6-methoxy-1,4-benzoquinone <=> 2-Polyprenyl-3-methyl-6-methoxy-1,4-benzoquinone. 2-Polyprenyl-6-methoxy-1,4-benzoquinone + S-Adenosyl-L-methionine <=> 2-Polyprenyl-3-methyl-6-methoxy-1,4-benzoquinone + S-Adenosyl-L-homocysteine (R08774). Catalysed by demethylmenaquinone methyltransferase / 2-methoxy-6-polyprenyl-1,4-benzoquinol methylase: ubiE.
* Carboxynorspermidine <=> Norspermidine. Carboxynorspermidine <=> Norspermidine + CO2 (R09082, EC 4.1.1.96). Catalysed by carboxynorspermidine decarboxylase: nspC (CIG1485E_0352).
* meso-2,6-Diaminoheptanedioate <=> UDP-N-acetylmuramoyl-L-alanyl-gamma-D-glutamyl-meso-2,6-diaminopimelate. ATP + UDP-N-acetylmuramoyl-L-alanyl-D-glutamate + meso-2,6-Diaminoheptanedioate <=> ADP + Orthophosphate + UDP-N-acetylmuramoyl-L-alanyl-gamma-D-glutamyl-meso-2,6-diaminopimelate (R02788, EC 6.3.2.13). Catalysed by UDP-N-acetylmuramoyl-L-alanyl-D-glutamate--2,6-diaminopimelate ligase: murE (CIG1485E_0110).
* UDP-N-acetylmuramoyl-L-alanyl-gamma-D-glutamyl-meso-2,6-diaminopimelate <=> UDP-N-acetylmuramoyl-L-alanyl-D-glutamyl-6-carboxy-L-lysyl-D-alanyl-D-alanine. ATP + UDP-N-acetylmuramoyl-L-alanyl-gamma-D-glutamyl-meso-2,6-diaminopimelate + D-Alanyl-D-alanine <=> ADP + Orthophosphate + UDP-N-acetylmuramoyl-L-alanyl-D-glutamyl-6-carboxy-L-lysyl-D-alanyl-D-alanine (R04617, EC 6.3.2.10). Catalysed by UDP-N-acetylmuramoyl-tripeptide--D-alanyl-D-alanine ligase: murF (CIG1485E_1064).
* UDP-N-acetylmuramoyl-L-alanyl-D-glutamyl-6-carboxy-L-lysyl-D-alanyl-D-alanine <=> Undecaprenyl-diphospho-N-acetylmuramoyl-L-alanyl-D-glutamyl-meso-2,6-diaminopimeloyl-D-alanyl-D-alanine. UDP-N-acetylmuramoyl-L-alanyl-D-glutamyl-6-carboxy-L-lysyl-D-alanyl-D-alanine + di-trans,poly-cis-Undecaprenyl phosphate <=> UMP + Undecaprenyl-diphospho-N-acetylmuramoyl-L-alanyl-D-glutamyl-meso-2,6-diaminopimeloyl-D-alanyl-D-alanine (R05630, EC 2.7.8.13). Catalysed by phospho-N-acetylmuramoyl-pentapeptide-transferase: mraY (CIG1485E_1369).
* Undecaprenyl-diphospho-N-acetylmuramoyl-L-alanyl-D-glutamyl-meso-2,6-diaminopimeloyl-D-alanyl-D-alanine <=> Undecaprenyl-diphospho-N-acetylmuramoyl-(N-acetylglucosamine)-L-alanyl-D-glutamyl-meso-2,6-diaminopimeloyl-D-alanyl-D-alanine. Undecaprenyl-diphospho-N-acetylmuramoyl-L-alanyl-D-glutamyl-meso-2,6-diaminopimeloyl-D-alanyl-D-alanine + UDP-N-acetyl-alpha-D-glucosamine <=> Undecaprenyl-diphospho-N-acetylmuramoyl-(N-acetylglucosamine)-L-alanyl-D-glutamyl-meso-2,6-diaminopimeloyl-D-alanyl-D-alanine + UDP (R05032, EC 2.4.1.227). Catalysed by UDP-N-acetylglucosamine--N-acetylmuramyl-(pentapeptide) pyrophosphoryl-undecaprenol N-acetylglucosamine transferase: murG (CIG1485E_0831).
* 3-Indoleacetonitrile <=> Indole-3-acetate. 3-Indoleacetonitrile + 2 H2O <=> Indole-3-acetate + Ammonia (R03093, EC 3.5.5.1). Catalysed by nitrilase: CIG1485E_0708.
* 3-Hydroxyanthranilate <=> Cinnavalininate. 2 3-Hydroxyanthranilate + 4 Oxygen <=> Cinnavalininate + 2 Superoxide + 2 Hydrogen peroxide + 2 H+ (R02670, EC 1.11.1.6). Catalysed by catalase: katA (CIG1485E_0730).
* Nicotinate D-ribonucleotide <=> Nicotinate. Nicotinate D-ribonucleotide + Diphosphate + ADP + Orthophosphate <=> Nicotinate + 5-Phospho-alpha-D-ribose 1-diphosphate + ATP + H2O + H+ (R01724, EC 6.3.4.21). Catalysed by nicotinate phosphoribosyltransferase: pncBI (CIG1485E_0901).
* Nicotinate D-ribonucleotide <=> Nicotinate D-ribonucleoside. Nicotinate D-ribonucleotide + H2O <=> Nicotinate D-ribonucleoside + Orthophosphate (R03346, EC 3.1.3.5). Catalysed by 5'/3'-nucleotidase: surE.
* NAD+ <=> NADP+. ATP + NAD+ <=> ADP + NADP+ (R00104, EC 2.7.1.23). Catalysed by NAD+ kinase: ppnK (CIG1485E_1238).
* dGDP <=> dGTP. dGTP + Pyruvate <=> dGDP + Phosphoenolpyruvate (R01858, EC 2.7.1.40). Catalysed by pyruvate kinase: pykF.
* dGDP <=> dGMP. ATP + dGMP <=> ADP + dGDP (R02090, EC 2.7.4.8). Catalysed by guanylate kinase: gmk.
* L-Alanine <=> D-Alanine (R00401, EC 5.1.1.1). Catalysed by alanine racemase: alr (CIG1485E_1533).
* Formate <=> CO2. Formate + NAD+ <=> H+ + CO2 + NADH (R00519, EC 1.17.1.9). Catalysed by formate dehydrogenase major subunit: fdhF (CIG1485E_1491); formate dehydrogenase iron-sulfur subunit: fdhG (CIG1485E_1490); formate dehydrogenase subunit gamma: fdhC (CIG1485E_0385).
* D-Arginine <=> 5-Guanidino-2-oxopentanoate. D-Arginine + 2-Oxo acid <=> 5-Guanidino-2-oxopentanoate + D-Amino acid (R02924, EC 2.6.1.21). Catalysed by D-alanine transaminase: CIG1485E_0615.
* Indole <=> L-Tryptophan. L-Serine + Indole <=> L-Tryptophan + H2O (R00674, EC 4.2.1.20). Catalysed by tryptophan synthase alpha chain: trpA; tryptophan synthase beta chain: trpB.
* O-Phospho-L-serine <=> L-Cysteine. O-Phospho-L-serine + Hydrogen sulfide <=> L-Cysteine + Orthophosphate (R07274, EC 2.5.1.47). Catalysed by cysteine synthase: cysK.
* dTTP <=> dTMP. dTTP + H2O <=> dTMP + Diphosphate (R11323, EC 3.6.1.-). Catalysed by nucleoside triphosphate pyrophosphatase: maf.
* Thymidine <=> dTMP. dTMP + H2O <=> Thymidine + Orthophosphate (R01569, EC 3.1.3.5). Catalysed by 5'/3'-nucleotidase: surE.
* 7,8-Diaminononanoate <=> 8-Amino-7-(carboxyamino)nonanoate. 7,8-Diaminononanoate + CO2 <=> 8-Amino-7-(carboxyamino)nonanoate (R12933, EC 6.3.3.3). Catalysed by dethiobiotin synthetase: bioD.
* Biotin <=> Biotinyl-5'-AMP. ATP + Biotin <=> Diphosphate + Biotinyl-5'-AMP (R01074, EC 6.3.4.15). Catalysed by BirA family transcriptional regulator, biotin operon repressor / biotin---[acetyl-CoA-carboxylase] ligase: birA (CIG1485E_1483).
* Biotinyl-5'-AMP <=> Holo-[carboxylase]. Biotinyl-5'-AMP + Apo-[carboxylase] <=> AMP + Holo-[carboxylase] (R05145, EC 6.3.4.15). Catalysed by BirA family transcriptional regulator, biotin operon repressor / biotin---[acetyl-CoA-carboxylase] ligase: birA.
* HCO3- <=> CO2. HCO3- + H+ <=> CO2 + H2O (R10092, EC 4.2.1.1). Catalysed by carbonic anhydrase: canB (CIG1485E_1620).
* Reduced FMN <=> Prenylated FMNH2. Dimethylallyl phosphate + Reduced FMN <=> Prenylated FMNH2 + Orthophosphate (R11225, EC 2.5.1.129). Catalysed by flavin prenyltransferase: ubiX.
* Trimethylamine <=> Trimethylamine N-oxide. Trimethylamine + 2 Ferricytochrome c + H2O <=> Trimethylamine N-oxide + 2 Ferrocytochrome c + 2 H+ (R02560, EC 1.7.2.3). Catalysed by trimethylamine-N-oxide reductase (cytochrome c): CIG1485E_0015, CIG1485E_0536.
* Molybdoenzyme molybdenum cofactor <=> Guanylyl molybdenum cofactor. Molybdoenzyme molybdenum cofactor + GTP <=> Guanylyl molybdenum cofactor + Diphosphate (R11581, EC 2.7.7.77). Catalysed by molybdenum cofactor guanylyltransferase: mobA (CIG1485E_0208).
* Propanoate <=> Propanoyl phosphate. ATP + Propanoate <=> ADP + Propanoyl phosphate (R01353, EC 2.7.2.1). Catalysed by acetate kinase: ackA.
* Agmatine <=> N-Carbamoylputrescine. Agmatine + H2O <=> N-Carbamoylputrescine + Ammonia (R01416, EC 3.5.3.12). Catalysed by agmatine deiminase: aguA (CIG1485E_0674).
* N-Carbamoylputrescine <=> Putrescine. N-Carbamoylputrescine + H2O <=> Putrescine + CO2 + Ammonia (R01152, EC 3.5.1.53). Catalysed by N-carbamoylputrescine amidase: aguB (CIG1485E_0676).
* Carboxyspermidine <=> Spermidine. Carboxyspermidine <=> Spermidine + CO2 (R09081, EC 4.1.1.96). Catalysed by carboxynorspermidine decarboxylase: nspC.
* Agmatine <=> N1-[(S)-3-amino-3-carboxypropyl]agmatine. N1-[(S)-3-amino-3-carboxypropyl]agmatine + NADP+ + H2O <=> Agmatine + L-Aspartate 4-semialdehyde + NADPH + H+ (R13291, EC 1.5.1.55). Catalysed by carboxyaminopropylagmatine dehydrogenase: CIG1485E_0297.
* N1-[(S)-3-amino-3-carboxypropyl]agmatine <=> N1-(3-Aminopropyl)agmatine. N1-[(S)-3-amino-3-carboxypropyl]agmatine <=> N1-(3-Aminopropyl)agmatine + CO2 (R13284, EC 4.1.1.127). Catalysed by carboxyaminopropylagmatine decarboxylase: nspC.
* 3'-Phosphoadenylyl sulfate <=> Adenylyl sulfate. 3'-Phosphoadenylyl sulfate + H2O <=> Adenylyl sulfate + Orthophosphate (R00508, EC 3.1.3.7). Catalysed by 3'(2'), 5'-bisphosphate nucleotidase: cysQ (CIG1485E_0193).
* sn-Glycerol 3-phosphate <=> Glycerone phosphate. sn-Glycerol 3-phosphate + NAD+ <=> Glycerone phosphate + NADH + H+ (R00842, EC 1.1.1.94). Catalysed by glycerol-3-phosphate dehydrogenase (NAD(P)+): gpsA (CIG1485E_1098).
* sn-Glycerol 3-phosphate <=> Glycerone phosphate. sn-Glycerol 3-phosphate + NADP+ <=> Glycerone phosphate + NADPH + H+ (R00844, EC 1.1.1.94). Catalysed by glycerol-3-phosphate dehydrogenase (NAD(P)+): gpsA.
* sn-Glycerol 3-phosphate <=> 1-Acyl-sn-glycerol 3-phosphate. Acyl phosphate + sn-Glycerol 3-phosphate <=> 1-Acyl-sn-glycerol 3-phosphate + Orthophosphate (R12241, EC 2.3.1.275). Catalysed by acyl phosphate:glycerol-3-phosphate acyltransferase: plsY (CIG1485E_0254).
* 1-Organyl-2-lyso-sn-glycero-3-phosphocholine <=> 1-Radyl-2-acyl-sn-glycero-3-phosphocholine. 1-Radyl-2-acyl-sn-glycero-3-phosphocholine + H2O <=> 1-Organyl-2-lyso-sn-glycero-3-phosphocholine + Carboxylate (R07387, EC 3.1.1.4). Catalysed by phospholipase A1/A2: pldA.
* 1,2-Diacyl-sn-glycerol <=> Phosphatidate. ATP + 1,2-Diacyl-sn-glycerol <=> ADP + Phosphatidate (R02240, EC 2.7.1.107). Catalysed by diacylglycerol kinase (ATP): dgkA (CIG1485E_1610).
* CDP-diacylglycerol <=> Phosphatidylglycerophosphate. CDP-diacylglycerol + sn-Glycerol 3-phosphate <=> CMP + Phosphatidylglycerophosphate (R01801, EC 2.7.8.5). Catalysed by CDP-diacylglycerol---glycerol-3-phosphate 3-phosphatidyltransferase: pgsA (CIG1485E_1091).
* Phosphatidylglycerophosphate <=> Phosphatidylglycerol. Phosphatidylglycerophosphate + H2O <=> Phosphatidylglycerol + Orthophosphate (R02029, EC 3.1.3.27). Catalysed by phosphatidylglycerophosphatase A: pgpA (CIG1485E_0465).
* D-Glucose 6-phosphate <=> D-Fructose 6-phosphate (R00771, EC 5.3.1.9). Catalysed by glucose-6-phosphate isomerase: pgi.
* D-Ornithine <=> 5-Amino-2-oxopentanoic acid. D-Ornithine + 2-Oxo acid <=> 5-Amino-2-oxopentanoic acid + D-Amino acid (R02459, EC 2.6.1.21). Catalysed by D-alanine transaminase: CIG1485E_0615.
* Cys-Gly <=> Glycine + L-Cysteine. Cys-Gly + H2O <=> L-Cysteine + Glycine (R00899, EC 3.4.11.1, 3.4.13.-). Catalysed by leucyl aminopeptidase: CIG1485E_1209; dipeptidase D: CIG1485E_1119.
* R-S-Cysteinylglycine <=> S-Substituted L-cysteine. R-S-Cysteinylglycine + H2O <=> S-Substituted L-cysteine + Glycine (R04951, EC 3.4.11.1, 3.4.13.-). Catalysed by leucyl aminopeptidase: CIG1485E_1209; dipeptidase D: CIG1485E_1119.
* L-Fuculose 1-phosphate <=> Glycerone phosphate. L-Fuculose 1-phosphate <=> Glycerone phosphate + (S)-Lactaldehyde (R02262, EC 4.1.2.17). Catalysed by L-fuculose-phosphate aldolase: CIG1485E_0621.
* Nitroalkane <=> Nitrite. Ethylnitronate + Oxygen + Reduced FMN <=> Acetaldehyde + Nitrite + FMN + H2O (R00025, EC 1.13.12.16). Catalysed by nitronate monooxygenase: npd (CIG1485E_1245).
* L-Asparagine <=> L-Aspartate. L-Asparagine + H2O <=> L-Aspartate + Ammonia (R00485, EC 3.5.1.1). Catalysed by L-asparaginase: ansB (CIG1485E_0928).
* Nitrile <=> Ammonia. Nitrile + 2 H2O <=> Carboxylate + Ammonia (R00540, EC 3.5.5.1). Catalysed by nitrilase: CIG1485E_0708.
* L-Asparagine <=> L-Aspartate. ATP + L-Aspartate + L-Glutamine + H2O <=> AMP + Diphosphate + L-Asparagine + L-Glutamate (R00578, EC 6.3.5.4). Catalysed by asparagine synthase (glutamine-hydrolysing): CIG1485E_0053, CIG1485E_0060, CIG1485E_1537.
* ITP <=> IMP. ITP + H2O <=> IMP + Diphosphate (R00720, EC 3.6.1.66). Catalysed by XTP/dITP diphosphohydrolase: CIG1485E_0288.
* ITP <=> IDP. ATP + IDP <=> ADP + ITP (R00722, EC 2.7.4.6). Catalysed by nucleoside-diphosphate kinase: ndk.
* Ethanol <=> Acetaldehyde. Ethanol + NADP+ <=> Acetaldehyde + NADPH + H+ (R00746, EC 1.1.1.2). Catalysed by alcohol dehydrogenase (NADP+): CIG1485E_1597.
* O-Acetyl-L-homoserine <=> L-Homocysteine. O-Acetyl-L-homoserine + Hydrogen sulfide <=> L-Homocysteine + Acetate (R01287, EC 2.5.1.49). Catalysed by O-acetylhomoserine (thiol)-lyase: metY.
* Acyl-[acyl-carrier protein] <=> trans-2,3-Dehydroacyl-[acyl-carrier protein]. Acyl-[acyl-carrier protein] + NADP+ <=> trans-2,3-Dehydroacyl-[acyl-carrier protein] + NADPH + H+ (R01404, EC 1.3.1.10). Catalysed by enoyl-[acyl-carrier protein] reductase I: fabI.
* Deoxycytidine <=> dCMP. dCMP + H2O <=> Deoxycytidine + Orthophosphate (R01664, EC 3.1.3.5). Catalysed by 5'/3'-nucleotidase: surE.
* (R)-S-Lactoylglutathione <=> (R)-Lactate. (R)-S-Lactoylglutathione + H2O <=> Glutathione + (R)-Lactate (R01736, EC 3.1.2.6). Catalysed by hydroxyacylglutathione hydrolase: CIG1485E_1123.
* O-Acetyl-L-homoserine <=> L-Homoserine. Acetyl-CoA + L-Homoserine <=> CoA + O-Acetyl-L-homoserine (R01776, EC 2.3.1.31). Catalysed by homoserine O-acetyltransferase/O-succinyltransferase: metX.
* O-Acetyl-L-homoserine <=> L-Homocysteine. O-Acetyl-L-homoserine + Thiosulfate + Thioredoxin + H+ <=> L-Homocysteine + Sulfite + Thioredoxin disulfide + Acetate (R02026). Catalysed by O-acetylhomoserine (thiol)-lyase: metY.
* Arachidonate <=> Phosphatidylcholine. Phosphatidylcholine + H2O <=> 1-Acyl-sn-glycero-3-phosphocholine + Arachidonate (R01317, EC 3.1.1.4). Catalysed by phospholipase A1/A2: pldA.
* Nicotinamide-beta-riboside <=> Nicotinamide D-ribonucleotide. Nicotinamide D-ribonucleotide + H2O <=> Nicotinamide-beta-riboside + Orthophosphate (R02323, EC 3.1.3.5). Catalysed by 5'/3'-nucleotidase: surE.
* Nicotinamide D-ribonucleotide <=> NAD+. ATP + Nicotinamide D-ribonucleotide <=> Diphosphate + NAD+ (R00137, EC 2.7.7.18). Catalysed by nicotinate-nucleotide adenylyltransferase: nadD.
* Nicotinamide D-ribonucleotide <=> Nicotinamide. Nicotinamide D-ribonucleotide + Diphosphate <=> Nicotinamide + 5-Phospho-alpha-D-ribose 1-diphosphate (R01271, EC 2.4.2.12). Catalysed by nicotinamide phosphoribosyltransferase: nadV (CIG1485E_0071).
* Nicotinamide D-ribonucleotide <=> Nicotinate D-ribonucleotide. Nicotinamide D-ribonucleotide + H2O <=> Nicotinate D-ribonucleotide + Ammonia (R02322, EC 3.5.1.42). Catalysed by nicotinamide-nucleotide amidase: cinA (CIG1485E_0701).
* Deoxyuridine <=> dUMP. dUMP + H2O <=> Deoxyuridine + Orthophosphate (R02102, EC 3.1.3.5). Catalysed by 5'/3'-nucleotidase: surE.
* beta-D-Fructose 6-phosphate <=> alpha-D-Glucose 6-phosphate. alpha-D-Glucose 6-phosphate <=> beta-D-Fructose 6-phosphate (R02740, EC 5.3.1.9). Catalysed by glucose-6-phosphate isomerase: pgi.
* 3-Oxoacyl-[acyl-carrier protein] <=> (3R)-3-Hydroxyacyl-[acyl-carrier protein]. (3R)-3-Hydroxyacyl-[acyl-carrier protein] + NADP+ <=> 3-Oxoacyl-[acyl-carrier protein] + NADPH + H+ (R02767, EC 1.1.1.100). Catalysed by 3-oxoacyl-[acyl-carrier protein] reductase: CIG1485E_0034, fabG, CIG1485E_1672.
* (3R)-3-Hydroxyacyl-[acyl-carrier protein] <=> trans-2,3-Dehydroacyl-[acyl-carrier protein]. (3R)-3-Hydroxyacyl-[acyl-carrier protein] <=> trans-2,3-Dehydroacyl-[acyl-carrier protein] + H2O (R10208, EC 4.2.1.59). Catalysed by 3-hydroxyacyl-[acyl-carrier-protein] dehydratase: fabZ.
* UDP-N-acetylmuramoyl-L-alanine <=> UDP-N-acetylmuramoyl-L-alanyl-D-glutamate. ATP + UDP-N-acetylmuramoyl-L-alanine + D-Glutamate <=> ADP + Orthophosphate + UDP-N-acetylmuramoyl-L-alanyl-D-glutamate (R02783, EC 6.3.2.9). Catalysed by UDP-N-acetylmuramoylalanine--D-glutamate ligase: murD (CIG1485E_1368).
* UDP-N-acetylmuramoyl-L-alanyl-gamma-D-glutamyl-L-lysine <=> UDPMurNAc(oyl-L-Ala-D-gamma-Glu-L-Lys-D-Ala-D-Ala). ATP + UDP-N-acetylmuramoyl-L-alanyl-gamma-D-glutamyl-L-lysine + D-Alanyl-D-alanine <=> ADP + Orthophosphate + UDPMurNAc(oyl-L-Ala-D-gamma-Glu-L-Lys-D-Ala-D-Ala) (R04573, EC 6.3.2.10). Catalysed by UDP-N-acetylmuramoyl-tripeptide--D-alanyl-D-alanine ligase: murF.
* UDPMurNAc(oyl-L-Ala-D-gamma-Glu-L-Lys-D-Ala-D-Ala) <=> MurAc(oyl-L-Ala-D-gamma-Glu-L-Lys-D-Ala-D-Ala)-diphospho-undecaprenol. UDPMurNAc(oyl-L-Ala-D-gamma-Glu-L-Lys-D-Ala-D-Ala) + di-trans,poly-cis-Undecaprenyl phosphate <=> UMP + MurAc(oyl-L-Ala-D-gamma-Glu-L-Lys-D-Ala-D-Ala)-diphospho-undecaprenol (R05629, EC 2.7.8.13). Catalysed by phospho-N-acetylmuramoyl-pentapeptide-transferase: mraY.
* MurAc(oyl-L-Ala-D-gamma-Glu-L-Lys-D-Ala-D-Ala)-diphospho-undecaprenol <=> Undecaprenyl-diphospho-N-acetylmuramoyl-(N-acetylglucosamine)-L-alanyl-gamma-D-glutamyl-L-lysyl-D-alanyl-D-alanine. MurAc(oyl-L-Ala-D-gamma-Glu-L-Lys-D-Ala-D-Ala)-diphospho-undecaprenol + UDP-N-acetyl-alpha-D-glucosamine <=> Undecaprenyl-diphospho-N-acetylmuramoyl-(N-acetylglucosamine)-L-alanyl-gamma-D-glutamyl-L-lysyl-D-alanyl-D-alanine + UDP (R05662, EC 2.4.1.227). Catalysed by UDP-N-acetylglucosamine--N-acetylmuramyl-(pentapeptide) pyrophosphoryl-undecaprenol N-acetylglucosamine transferase: murG.
* XTP <=> Xanthosine 5'-phosphate. XTP + H2O <=> Xanthosine 5'-phosphate + Diphosphate (R02720, EC 3.6.1.66). Catalysed by XTP/dITP diphosphohydrolase: CIG1485E_0288.
* Pantetheine <=> Pantetheine 4'-phosphate. ATP + Pantetheine <=> ADP + Pantetheine 4'-phosphate (R02971, EC 2.7.1.33). Catalysed by type III pantothenate kinase: coaX.
* UDP-N-acetylmuramoyl-L-alanine <=> UDP-N-acetylmuramate. ATP + UDP-N-acetylmuramate + L-Alanine <=> ADP + Orthophosphate + UDP-N-acetylmuramoyl-L-alanine (R03193, EC 6.3.2.8). Catalysed by UDP-N-acetylmuramate--alanine ligase: murC (CIG1485E_0710).
* 2-Carboxy-2,5-dihydro-5-oxofuran-2-acetate <=> 2-Oxo-2,3-dihydrofuran-5-acetate. 2-Carboxy-2,5-dihydro-5-oxofuran-2-acetate <=> 2-Oxo-2,3-dihydrofuran-5-acetate + CO2 (R03470, EC 4.1.1.44). Catalysed by 4-carboxymuconolactone decarboxylase: CIG1485E_1663.
* 3'-AMP <=> Adenosine. 3'-AMP + H2O <=> Adenosine + Orthophosphate (R01562, EC 3.1.3.6). Catalysed by 5'/3'-nucleotidase: surE.
* 3'-UMP <=> Uridine. 3'-UMP + H2O <=> Uridine + Orthophosphate (R01877, EC 3.1.3.6). Catalysed by 5'/3'-nucleotidase: surE.
* Carbamate <=> Carbamoyl phosphate. ATP + Carbamate <=> ADP + Carbamoyl phosphate (R01395, EC 6.3.5.5). Catalysed by carbamoyl-phosphate synthase large subunit: carB; carbamoyl-phosphate synthase small subunit: carA.
* D-Allose 6-phosphate <=> D-Allulose 6-phosphate (R09030, EC 5.3.1.6). Catalysed by ribose 5-phosphate isomerase B: rpiB.
* Hydrogen selenide <=> Selenophosphoric acid. ATP + Hydrogen selenide + H2O <=> AMP + Selenophosphoric acid + Orthophosphate (R03595, EC 2.7.9.3). Catalysed by selenide, water dikinase: selD (CIG1485E_0354).
* Selenophosphoric acid <=> L-Selenocysteinyl-tRNA(Sec). L-Seryl-tRNA(Sec) + Selenophosphoric acid <=> L-Selenocysteinyl-tRNA(Sec) + Orthophosphate (R08219, EC 2.9.1.1). Catalysed by L-seryl-tRNA(Ser) seleniumtransferase: selA (CIG1485E_1495).
* Linoleate <=> Phosphatidylcholine. Phosphatidylcholine + H2O <=> 1-Acyl-sn-glycero-3-phosphocholine + Linoleate (R07064, EC 3.1.1.4). Catalysed by phospholipase A1/A2: pldA.
* Glutaminyl-tRNA <=> L-Glutamyl-tRNA(Gln). Glutaminyl-tRNA + L-Glutamate + Orthophosphate + ADP <=> L-Glutamyl-tRNA(Gln) + L-Glutamine + ATP + H2O (R03905, EC 6.3.5.7). Catalysed by aspartyl-tRNA(Asn)/glutamyl-tRNA(Gln) amidotransferase subunit A: gatA (CIG1485E_0704); aspartyl-tRNA(Asn)/glutamyl-tRNA(Gln) amidotransferase subunit B: gatB (CIG1485E_1099); aspartyl-tRNA(Asn)/glutamyl-tRNA(Gln) amidotransferase subunit C: gatC (CIG1485E_1191).
* L-Glutamyl-tRNA(Gln) <=> L-Glutamate. ATP + L-Glutamate + tRNA(Gln) <=> AMP + Diphosphate + L-Glutamyl-tRNA(Gln) (R03651, EC 6.1.1.24). Catalysed by nondiscriminating glutamyl-tRNA synthetase: gltX1.
* 3'-CMP <=> Cytidine. 3'-CMP + H2O <=> Cytidine + Orthophosphate (R02370, EC 3.1.3.6). Catalysed by 5'/3'-nucleotidase: surE.
* Selenohomocysteine <=> L-Selenomethionine. Selenohomocysteine + 5-Methyltetrahydropteroyltri-L-glutamate <=> L-Selenomethionine + Tetrahydropteroyltri-L-glutamate (R09365, EC 2.1.1.14). Catalysed by 5-methyltetrahydropteroyltriglutamate--homocysteine methyltransferase: metE.
* L-Selenomethionine <=> Selenomethionyl-tRNA(Met). ATP + L-Selenomethionine + tRNA(Met) <=> AMP + Diphosphate + Selenomethionyl-tRNA(Met) (R04773, EC 6.1.1.10). Catalysed by methionyl-tRNA synthetase: metS (CIG1485E_1079).
* Guanosine 3'-phosphate <=> Guanosine. Guanosine 3'-phosphate + H2O <=> Guanosine + Orthophosphate (R02148, EC 3.1.3.6). Catalysed by 5'/3'-nucleotidase: surE.
* 1-(1-Alkenyl)-sn-glycero-3-phosphoethanolamine <=> O-1-Alk-1-enyl-2-acyl-sn-glycero-3-phosphoethanolamine. O-1-Alk-1-enyl-2-acyl-sn-glycero-3-phosphoethanolamine + H2O <=> 1-(1-Alkenyl)-sn-glycero-3-phosphoethanolamine + Carboxylate (R07379, EC 3.1.1.4). Catalysed by phospholipase A1/A2: pldA.
* L-Allothreonine <=> L-2-Amino-3-oxobutanoic acid. L-Allothreonine + NADP+ <=> L-2-Amino-3-oxobutanoic acid + NADPH + H+ (R10851, EC 1.1.1.381). Catalysed by 3-hydroxy acid dehydrogenase / malonic semialdehyde reductase: CIG1485E_0892.
* (S)-2-Aminobutanoate <=> 2-Oxobutanoate. (S)-2-Aminobutanoate + 2-Oxoglutarate <=> 2-Oxobutanoate + L-Glutamate (R10991, EC 2.6.1.42). Catalysed by branched-chain amino acid aminotransferase: ilvE.
* H. pylori KDO2-lipid IVA <=> Stearoyl-KDO2-lipid IVA. Octadecanoyl-[acyl-carrier protein] + H. pylori KDO2-lipid IVA <=> Stearoyl-KDO2-lipid IVA + Acyl-carrier protein (R12193, EC 2.3.1.-). Catalysed by Kdo2-lipid IVA lauroyltransferase/acyltransferase: waaM.
* Acyl-[acyl-carrier protein] <=> Acyl phosphate. Acyl-[acyl-carrier protein] + Orthophosphate <=> Acyl phosphate + Acyl-carrier protein (R12240, EC 2.3.1.274). Catalysed by phosphate acyltransferase: plsX (CIG1485E_0251).
* Acyl-[acyl-carrier protein] + Malonyl-[acyl-carrier protein] <=> 3-Oxoacyl-[acyl-carrier protein] + CO2 + Acyl-carrier protein (R02768, EC 2.3.1.179, 2.3.1.41). Catalysed by 3-oxoacyl-[acyl-carrier-protein] synthase I: CIG1485E_1674; 3-oxoacyl-[acyl-carrier-protein] synthase II: fabF, CIG1485E_1671.

## Other genes on the map
* ccoN (CIG1485E_0437): cytochrome c oxidase CcoNOPQ, cbb3-type, subunit I [K00404; EC 7.1.1.9]
* ccoO (CIG1485E_0438): cytochrome c oxidase CcoNOPQ, cbb3-type, membrane-bound monoheme cytochrome c subunit II [K00405]
* ccoP (CIG1485E_0440): cytochrome c oxidase CcoNOPQ, cbb3-type, membrane-bound monoheme cytochrome c subunit III [K00406]
* ccoQ (CIG1485E_0439): cytochrome c oxidase CcoNOPQ, cbb3-type, subunit IV [K00407]
* petA (CIG1485E_1448): ubiquinol cytochrome c oxidoreductase PetABC, 2Fe-2S subunit [K00411; EC 7.1.1.8]
* petB (CIG1485E_1449): ubiquinol cytochrome c oxidoreductase PetABC, cytochrome b subunit [K00412]
* petC (CIG1485E_1450): ubiquinol cytochrome c oxidoreductase PetABC, membrane-bound cytochrome c subunit [K00413]
* atpB (CIG1485E_1101): ATP synthase, F0 complex, a subunit [K02108]
* atpF (CIG1485E_1479): ATP synthase, F0 complex, b subunit [K02109]
* atpF' (CIG1485E_1480): ATP synthase, F0 complex, b' subunit [K02109]
* atpE (CIG1485E_1307): ATP synthase, F0 complex, c subunit [K02110]
* atpA (CIG1485E_1477): ATP synthase, F1 complex, alpha subunit [K02111; EC 7.1.2.2, 7.2.2.1]
* atpD (CIG1485E_1475): ATP synthase, F1 complex, beta subunit [K02112; EC 7.1.2.2, 7.2.2.1]
* atpH (CIG1485E_1478): ATP synthase, F1 complex, delta subunit [K02113]
* atpC (CIG1485E_1474): ATP synthase, F1 complex, epsilon subunit [K02114]
* atpG (CIG1485E_1476): ATP synthase, F1 complex, gamma subunit [K02115]
* CIG1485E_1409: hypothetical membrane protein, O antigen ligase family [K02847; EC 2.4.99.26]
* ftsI (CIG1485E_0755): cell division protein FtsI / penicillin-binding protein [K03587; EC 3.4.16.4]
* pbpA (CIG1485E_0750): penicillin-binding protein 1A [K05366; EC 2.4.99.28, 3.4.16.4]
* mrdA (CIG1485E_1225): penicillin-binding protein 2 [K05515; EC 3.4.16.4]
* CIG1485E_0225: putative D-alanyl-D-alanine carboxypeptidase VanY [K07260; EC 3.4.17.14]
* cccA1 (CIG1485E_1416): periplasmic monoheme cytochrome c553 [K08738]
* cccA2 (CIG1485E_1417): periplasmic monoheme cytochrome c553 [K08738]

The pathway described above: Metabolic pathways - Campylobacter iguaniorum
KEGG pathway caj01100

## Modules complete in this genome
* Valine/isoleucine biosynthesis, pyruvate => valine / 2-oxobutanoate => isoleucine (M00019)
* Serine biosynthesis, glycerate-3P => serine (M00020)
* Cysteine biosynthesis, serine => cysteine (M00021)
* Shikimate pathway, phosphoenolpyruvate + erythrose-4P => chorismate (M00022)
* Tryptophan biosynthesis, chorismate => tryptophan (M00023)
* Histidine biosynthesis, PRPP => histidine (M00026)
* Ornithine biosynthesis, glutamate => ornithine (M00028)
* Adenine ribonucleotide biosynthesis, IMP => ADP,ATP (M00049)
* Guanine ribonucleotide biosynthesis, IMP => GDP,GTP (M00050)
* Pyrimidine ribonucleotide biosynthesis, UMP => UDP/UTP,CDP/CTP (M00052)
* Cytochrome c oxidase, cbb3-type (M00156)
* Deoxyribonucleotide biosynthesis, ADP/GDP/CDP/UDP => dATP/dGTP/dCTP/dUTP (M00053)
* beta-Oxidation, acyl-CoA synthesis (M00086)
* CMP-KDO biosynthesis, ribulose-5P => CMP-KDO (M00063)
* NADH:quinone oxidoreductase, prokaryotes (M00144)
* Citrate cycle, first carbon oxidation, oxaloacetate => 2-oxoglutarate (M00010)
* Glycolysis, core module involving three-carbon compounds (M00002)
* Gluconeogenesis, oxaloacetate => fructose-6P (M00003)
* PRPP biosynthesis, ribose-5P => PRPP (M00005)
* Pentose phosphate pathway, non-oxidative phase, fructose-6P => ribose-5P (M00007)
* Proline biosynthesis, glutamate => proline (M00015)
* Lysine biosynthesis, succinyl-DAP pathway, aspartate => lysine (M00016)
* Threonine biosynthesis, aspartate => homoserine => threonine (M00018)
* Coenzyme A biosynthesis, pantothenate => CoA (M00120)
* Heme biosynthesis, plants and bacteria, glutamate => heme (M00121)
* Biotin biosynthesis, pimeloyl-ACP/CoA => biotin (M00123)
* Cytochrome bc1 complex respiratory unit (M00151)
* Isoleucine biosynthesis, threonine => 2-oxobutanoate => isoleucine (M00570)
* Pimeloyl-ACP biosynthesis, BioC-BioH pathway, malonyl-ACP => pimeloyl-ACP (M00572)
* F-type ATPase, prokaryotes and chloroplasts (M00157)
* Phosphate acetyltransferase-acetate kinase pathway, acetyl-CoA => acetate (M00579)
* Leucine biosynthesis, 2-oxoisovalerate => 2-oxoisocaproate (M00432)
* Fatty acid biosynthesis, initiation (M00082)
* Fatty acid biosynthesis, elongation (M00083)
* Pyruvate oxidation, pyruvate => acetyl-CoA (M00307)
* Phosphatidylethanolamine (PE) biosynthesis, PA => PS => PE (M00093)
* Arginine biosynthesis, ornithine => arginine (M00844)
* Molybdenum cofactor biosynthesis, GTP => molybdenum cofactor (M00880)
* Menaquinone biosynthesis, modified futalosine pathway (M00931)
* UDP-GlcNAc biosynthesis, prokaryotes, Fru-6P => UDP-GlcNAc (M00909)
* UDP-MurNAc biosynthesis, Fru-6P => UDP-MurNAc (M00995)
* PreQ1 biosynthesis, GTP => 7-Aminomethyl-7-deazaguanine (M00988)
* UDP-BacNAc4NAc biosynthesis, UDP-GlcNAc => UDP-BacNAc4NAc (M01010)
* UDP-ManNAcA biosynthesis, UDP-GlcNAc => UDP-ManNAcA (M01014)
* CMP-Leg5Ac7Ac biosynthesis, UDP-BacNAc4NAc => CMP-Leg5Ac7Ac (M01011)
